Phenylalanine metabolism in Chloracidobacterium thermophilum B
Subsystem of KBase model GCF_000226295.1, a genome-scale metabolic model of Chloracidobacterium thermophilum B. It holds 4 reactions and 6 genes.
The model file names no subsystems; reactions are grouped by the subsystem or pathway that their identifiers have in BiGG, VMH, KEGG or MetaCyc, so a group may be only a fragment of its pathway.

1. L-Phenylalanine,tetrahydrobiopterin:oxygen oxidoreductase (4-hydroxylating), EC 1.14.16.1
   O2 + L-Phenylalanine + Tetrahydrobiopterin → H2O + L-Tyrosine + Dihydrobiopterin  (cytosol)
   Genes: CABTHER_RS03795

2. (S)-3-hydroxyacyl-CoA:NAD+ oxidoreductase, EC 1.1.1.157, 1.1.1.35
   NAD + 4 H+ + (3S)-3-Hydroxyadipyl-CoA ⇌ NADH + 3-Oxoadipyl-CoA  (cytosol)
   Genes: CABTHER_RS07250 and CABTHER_RS11425 and CABTHER_RS13890

3. L-Phenylalanine:2-oxoglutarate aminotransferase, EC 2.6.1.1, 2.6.1.5, 2.6.1.57
   2-Oxoglutarate + L-Phenylalanine ⇌ L-Glutamate + Phenylpyruvate  (cytosol)
   Genes: CABTHER_RS03140

4. Phenylpyruvate:oxygen oxidoreductase (hydroxylating,decarboxylating), EC 1.13.11.27
   O2 + Phenylpyruvate → CO2 + 2-Hydroxyphenylacetate  (cytosol)
   Genes: CABTHER_RS10050